GCF_023008265.1 (pascalaldo/bigg_models_data): Folate Metabolism
Organism: an organism or community that the file does not name
6 reactions and 5 genes.
The model file names no subsystems; reactions are grouped by the subsystem or pathway that their identifiers have in BiGG, VMH, KEGG or MetaCyc, so a group may be only a fragment of its pathway.

reaction | equation | compartment | EC | gene rule | PMID
Folate reductase | Folate + NADPH + H+ → 7,8-Dihydrofolate + NADP+ | cytosol | 1.5.1.3 | CLOINNGCF_023008265_09160 | -
Formate-tetrahydrofolate ligase | ATP + Formate + 5,6,7,8-Tetrahydrofolate → 10-Formyltetrahydrofolate + ADP + Phosphate | cytosol | 6.3.4.3 | CLOINNGCF_023008265_18085 or CLOINNGCF_023008265_20380 | -
Methenyltetrahydrofolate cyclohydrolase | H2O + 5,10-Methenyltetrahydrofolate ⇌ 10-Formyltetrahydrofolate + H+ | cytosol | 1.5.1.15, 3.5.4.9 | CLOINNGCF_023008265_18085 or CLOINNGCF_023008265_20380 | -
Glycolaldehyde dehydrogenase | Glycolaldehyde + H2O + NAD+ → Glycolate + 2 H+ + NADH | cytosol | 1.2.1.21 | CLOINNGCF_023008265_12145 | -
Methylenetetrahydrofolate dehydrogenase (NADP) | 5,10-Methylenetetrahydrofolate + NADP+ ⇌ 5,10-Methenyltetrahydrofolate + NADPH | cytosol | 1.5.1.5 | CLOINNGCF_023008265_20380 | -
5 10 methylenetetrahydrofolatereductase  NADPH | 2 H+ + 5,10-Methylenetetrahydrofolate + NADPH → 5-Methyltetrahydrofolate + NADP+ | cytosol | 1.5.1.20 | CLOINNGCF_023008265_03515 | -

Genes: CLOINNGCF_023008265_09160, CLOINNGCF_023008265_18085, CLOINNGCF_023008265_20380, CLOINNGCF_023008265_12145, CLOINNGCF_023008265_03515